# Cardiolipin Biosynthesis CL(18:4(6Z,9Z,12Z,15Z)/20:2(11Z,14Z)/20:4(5Z,8Z,11Z,14Z)/20:4(5Z,8Z,11Z,14Z)) (SMP0246547)

Organism: Homo sapiens
Category: Metabolite Pathway / Metabolic

## Reactions among these elements
1. Dihydroxyacetone phosphate + NADH => Glycerol 3-phosphate + NAD; catalysed by Glycerol-3-phosphate dehydrogenase [NAD(+)], cytoplasmic (GPD1)
2. Stearidonoyl-CoA + Glycerol 3-phosphate => Coenzyme A + LysoPA(18:4(6Z,9Z,12Z,15Z)/0:0); catalysed by Glycerol-3-phosphate acyltransferase (GPAM)
3. LysoPA(18:4(6Z,9Z,12Z,15Z)/0:0) + Eicosadienoyl-CoA => Coenzyme A + PA(18:4(6Z,9Z,12Z,15Z)/20:2(11Z,14Z)); catalysed by 1-Acyl-sn-glycerol-3-phosphate acyltransferase epsilon

## Proteins
Glycerol-3-phosphate dehydrogenase [NAD(+)], cytoplasmic (GPD1, P21695); 1-Acyl-sn-glycerol-3-phosphate acyltransferase epsilon (AGPAT5, Q9NUQ2); Phosphatidate cytidylyltransferase 2 (CDS2, O95674); CDP-diacylglycerol--glycerol-3-phosphate 3-phosphatidyltransferase, mitochondrial (PGS1, Q32NB8); Phosphatidylglycerophosphatase and protein-tyrosine phosphatase 1 (PTPMT1, Q8WUK0); Cardiolipin synthase (CRLS1, Q9UJA2); Glycerol-3-phosphate acyltransferase

## Genes in the diagram
GPAM

## Metabolites
CDP-DG(20:4(5Z,8Z,11Z,14Z)/20:4(5Z,8Z,11Z,14Z)); Coenzyme A; Cytidine monophosphate; Cytidine triphosphate; Dihydroxyacetone phosphate; Eicosadienoyl-CoA; Glycerol 3-phosphate; Hydrogen Ion; LysoPA(18:4(6Z,9Z,12Z,15Z)/0:0); NAD; NADH; PA(18:4(6Z,9Z,12Z,15Z)/20:2(11Z,14Z)); PG(16:0/16:0); Phosphate; Pyrophosphate; Stearidonoyl-CoA; Water

## Description
Cardiolipin (CL) is an important component of the inner mitochondrial membrane where it constitutes about 20% of the total lipid composition. It is essential for the optimal function of numerous enzymes that are involved in mitochondrial energy metabolism (Wikipedia). Cardiolipin biosynthesis occurs mainly in the mitochondria, but there also exists an alternative synthesis route for CDP-diacylglycerol that takes place in the endoplasmic reticulum. This second route may supplement this pathway. All membrane-localized enzymes are coloured dark green in the image. First, dihydroxyacetone phosphate (or glycerone phosphate) from glycolysis is used by the cytosolic enzyme glycerol-3-phosphate dehydrogenase [NAD(+)] to synthesize sn-glycerol 3-phosphate. Second, the mitochondrial outer membrane enzyme glycerol-3-phosphate acyltransferase esterifies an acyl-group to the sn-1 position of sn-glycerol 3-phosphate to form 1-acyl-sn-glycerol 3-phosphate (lysophosphatidic acid or LPA). Third, the enzyme 1-acyl-sn-glycerol-3-phosphate acyltransferase converts LPA into phosphatidic acid (PA or 1,2-diacyl-sn-glycerol 3-phosphate) by esterifying an acyl-group to the sn-2 position of the glycerol backbone. PA is then transferred to the inner mitochondrial membrane to continue cardiolipin synthesis. Fourth, magnesium-dependent phosphatidate cytidylyltransferase catalyzes the conversion of PA into CDP-diacylglycerol. Fifth, CDP-diacylglycerol--glycerol-3-phosphate 3-phosphatidyltransferase synthesizes phosphatidylglycerophosphate (PGP). Sixth, phosphatidylglycerophosphatase and protein-tyrosine phosphatase dephosphorylates PGP to form phosphatidylglycerol (PG). Last, cardiolipin synthase catalyzes the synthesis of cardiolipin by transferring a phosphatidyl group from a second CDP-diacylglycerol to PG. It requires a divalent metal cation cofactor.

## References
PMID 16678169, PMID 21173190, PMID 22409430, PMID 18238778, PMID 24549054, PMID 7772607, PMID 14702039, PMID 17974005